Phenylalanine metabolism in Streptococcus agalactiae GB00914
Subsystem of AGORA2 Streptococcus agalactiae GB00914, a genome-scale metabolic model of Streptococcus agalactiae GB00914, version 2.01. It holds 11 reactions and 15 genes.

- D-Erythrose 4-phosphate + H2O + Phosphoenolpyruvate => 2-Dehydro-3-deoxy-D-arabino-heptonate 7-phosphate + phosphate in the cytosol. 3-deoxy-D-arabino-heptulosonate 7-phosphate synthetase (EC 4.1.2.15), encoded by unknown genes and SAG0357_RS119275. MetaNetX MNXR1486.
- 2-Dehydro-3-deoxy-D-arabino-heptonate 7-phosphate => 3-Dehydroquinate + phosphate in the cytosol. 3-dehydroquinate synthase (EC 4.2.3.4), encoded by SAG0357_RS111120 or WP_001195725.1. MetaNetX MNXR1594.
- 3-Dehydroquinate => 3-Dehydroshikimate + H2O in the cytosol. 3-dehydroquinate dehydratase, irreversible (EC 4.2.1.10), encoded by SAG0357_RS111125. MetaNetX MNXR55233.
- 3-Dehydroshikimate + H+ + NADPH <=> NADP+ + Shikimate in the cytosol. shikimate dehydrogenase (EC 1.1.1.25), encoded by SAG0357_RS119245 or WP_001086864.1. MetaNetX MNXR55917.
- ATP + Shikimate => ADP + H+ + Shikimate 5-phosphate in the cytosol. shikimate kinase (EC 2.7.1.71), encoded by 1154948.3.136_1.peg. MetaNetX MNXR4842.
- Phosphoenolpyruvate + Shikimate 5-phosphate <=> 5-O-(1-Carboxyvinyl)-3-phosphoshikimate + phosphate in the cytosol. 3-phosphoshikimate 1-carboxyvinyltransferase (EC 2.5.1.19), encoded by 1154948.3.135_6.peg. MetaNetX MNXR4464.
- 5-O-(1-Carboxyvinyl)-3-phosphoshikimate => chorismate + phosphate in the cytosol. chorismate synthase (EC 4.2.3.5), encoded by 1154948.3.1936_9.peg. MetaNetX MNXR1160.
- chorismate => Prephenate in the cytosol. chorismate mutase (EC 5.4.99.5), encoded by 1154948.3.1740_10.peg or 1154948.3.681_10.peg. MetaNetX MNXR1159.
- L-Arogenate + Oxaloacetate <=> L-aspartate + Prephenate in the cytosol. L-arogenate:2-oxoglutarate aminotransferase (EC 2.6.1.57), encoded by 1154948.3.1057_18.peg or 1154948.3.666_21.peg. MetaNetX MNXR8691.
- 2-Oxoglutarate + L-phenylalanine <=> L-glutamate + keto-phenylpyruvate in the cytosol. Phenylalanine Transaminase (EC 2.6.1.1, 2.6.1.42, 2.6.1.5, 2.6.1.57, 2.6.1.58, 2.6.1.9), encoded by 1154948.3.1057_18.peg or 1154948.3.666_21.peg. Rhea 25155; KEGG R00694; MetaNetX MNXR102631.
- H+ + L-phenylalanine => CO2 + 2-phenylethanamine in the cytosol. L-Phenylalanine Carboxy-Lyase (EC 4.1.1.28, 4.1.1.53), encoded by WP_000019267.1 or SAG0357_RS116645. Rhea 19720; KEGG R00699; MetaNetX MNXR102650.

Genes: 1154948.3.1740_10.peg, 1154948.3.681_10.peg, 1154948.3.1936_9.peg, SAG0357_RS119275, SAG0357_RS111120, WP_001195725.1, SAG0357_RS111125, 1154948.3.1057_18.peg, 1154948.3.666_21.peg, WP_000019267.1, SAG0357_RS116645, 1154948.3.135_6.peg, SAG0357_RS119245, WP_001086864.1, 1154948.3.136_1.peg